Fructose and mannose metabolism in an organism or community that the file does not name
Subsystem of SRR9220801.asm1 (Gibbons-Lab/2021_microbiome_course_data), a genome-scale metabolic model of an organism or community that the file does not name. It holds 8 reactions and 15 genes.
The model file names no subsystems; reactions are grouped by the subsystem or pathway that their identifiers have in BiGG, VMH, KEGG or MetaCyc, so a group may be only a fragment of its pathway.

- ATP + D-Galactose => ADP + D-Galactose 6-phosphate + H+ in the cytosol. A6PAG, encoded by k141_245_26.
- CTP + D-Fructose 6-phosphate => CDP + D-Fructose 1,6-bisphosphate + H+ in the cytosol. CD6P, encoded by k141_75_18.
- D-Fructose 1-phosphate <=> Dihydroxyacetone phosphate + D-Glyceraldehyde in the cytosol. D Fructose 1 phosphate D glyceraldehyde 3 phosphate lyase (EC 4.1.2.13), encoded by k141_148_13 or k141_150_3 or k141_221_3 or k141_319_55 or k141_89_2.
- D-Fructose 6-phosphate + ITP => D-Fructose 1,6-bisphosphate + H+ + IDP in the cytosol. ID6P, encoded by k141_75_18.
- GTP + H+ + D-Mannose 1-phosphate => GDP-D-mannose + Diphosphate in the cytosol. Mannose 1 phosphate guanylyltransferase (EC 2.7.7.13), encoded by k141_210_44 or k141_210_54 or k141_222_89.
- H+ [extracellular space] + L-Rhamnose [extracellular space] => H+ [cytosol] + L-Rhamnose [cytosol]. L-rhamnose transport via proton symport, encoded by k141_76_63.
- NAD+ + D-Sorbitol => D-Fructose + H+ + NADH in the cytosol. D sorbitol dehydrogenase  D fructose producing (EC 1.1.1.14, 1.1.1.15), encoded by k141_25_33 or k141_319_15 or k141_76_62 or k141_76_64.
- D-Fructose 6-phosphate + UTP => D-Fructose 1,6-bisphosphate + H+ + UDP in the cytosol. UTP:D-fructose-6-phosphate 1-phosphotransferase EC:2.7.1.11, encoded by k141_75_18.